1712665.0 (lanl/friendlyNets): Citrate cycle (TCA cycle)
Organism: Agathobacter ruminis
9 reactions and 7 genes.
The model file names no subsystems; reactions are grouped by the subsystem or pathway that their identifiers have in BiGG, VMH, KEGG or MetaCyc, so a group may be only a fragment of its pathway.

1. (S)-malate hydro-lyase (fumarate-forming), EC 4.2.1.2
   L-Malate <=> H2O + Fumarate  (cytosol)
   Genes: WP_099385567.1 or WP_099385568.1

2. Isocitrate:NADP+ oxidoreductase (decarboxylating), EC 1.1.1.42
   Isocitrate + NADP <=> NADPH + H+ + Oxalosuccinate  (cytosol)
   Genes: WP_099385465.1

3. oxalosuccinate carboxy-lyase (2-oxoglutarate-forming), EC 1.1.1.42, 4.1.1.-
   Oxalosuccinate + H+ => 2-Oxoglutarate + CO2  (cytosol)
   Genes: WP_099385465.1

4. 2-Oxoglutarate:Thiamin diphosphate 2-oxidoreductase(decarboxylating, EC 1.2.4.2
   2-Oxoglutarate + TPP + H+ => CO2 + 3-Carboxy-1-hydroxypropyl-ThPP  (cytosol)
   Genes: WP_242970478.1

5. 3-Carboxy-1-hydroxypropyl-ThPP:lipoamde, EC 1.2.4.2
   Lipoamide + 3-Carboxy-1-hydroxypropyl-ThPP <=> TPP + S-Succinyldihydrolipoamide  (cytosol)
   Genes: WP_242970478.1

6. isocitrate hydro-lyase (cis-aconitate-forming), EC 4.2.1.3
   Isocitrate <=> cis-Aconitate + H2O  (cytosol)
   Genes: WP_099385402.1

7. citrate hydro-lyase (cis-aconitate-forming), EC 4.2.1.3, 4.2.1.4
   Citrate <=> H2O + cis-Aconitate  (cytosol)
   Genes: WP_099385402.1

8. acetyl-CoA:oxaloacetate C-acetyltransferase (thioester-hydrolysing), EC 2.3.3.1, 2.3.3.16, 2.3.3.3
   H2O + Acetyl-CoA + Oxaloacetate => CoA + H+ + Citrate  (cytosol)
   Genes: WP_099386612.1 or WP_099386803.1

9. Succinate:CoA ligase (IDP-forming), EC 6.2.1.4
   CoA + Succinate + ITP => Phosphate + Succinyl-CoA + IDP  (cytosol)

Genes: WP_099385465.1, WP_242970478.1, WP_099385567.1, WP_099385568.1, WP_099385402.1, WP_099386612.1, WP_099386803.1